Mismatch repair - Prochlorococcus marinus MIT 9215
KEGG pathway pmh03430
Organism: Prochlorococcus marinus MIT 9215 (Prokaryotes > Bacteria > Cyanobacteriota > Prochlorococcus)
Genes are placed on KEGG's reference pathway by orthology. The organism may not use every step.
Class: Genetic Information Processing > Replication and repair

## Genes
- mutS (P9215_19181): putative DNA mismatch repair protein [K03555]
- mutS (P9215_02371): putative DNA mismatch repair protein MutS family [K07456]
- uvrD (P9215_03291): UvrD/REP helicase [K03657; EC 5.6.2.4]
- ssb (P9215_18971): single-stranded DNA-binding protein [K03111]
- dnaE (P9215_09451): DNA polymerase III, alpha subunit [K02337; EC 2.7.7.7]
- dnaN (P9215_00001): DNA polymerase III, beta chain [K02338; EC 2.7.7.7]
- dnaX (P9215_19311): DNA polymerase, gamma and tau subunits [K02343; EC 2.7.7.7]
- holA (P9215_19201): DNA polymerase III, delta subunit [K02340; EC 2.7.7.7]
- holB (P9215_01461): DNA polymerase III, delta prime subunit [K02341; EC 2.7.7.7]
- dnaQ (P9215_07031): possible DNA polymerase III, epsilon subunit [K02342; EC 2.7.7.7]
